Organism: Mus musculus
Category: Metabolite Pathway / Metabolic
Propagated by homology from PW038281

Summary
A triglyceride (TG, triacylglycerol, TAG, or triacylglyceride) is an ester derived from glycerol and three fatty acids. Triglycerides are the main constituents of body fat in humans and other animals, as well as vegetable fat. They are also present in the blood to enable the bidirectional transference of adipose fat and blood glucose from the liver, and are a major component of human skin oils. (Wikipedia) De novo biosynthesis of triglycerides is also known as the phosphatidic acid pathway, and it is mainly associated with the liver and adipose tissue. All membrane-localized enzymes are coloured dark green in the image. First, dihydroxyacetone phosphate (or glycerone phosphate) from glycolysis is used by the cytosolic enzyme glycerol-3-phosphate dehydrogenase [NAD(+)] to synthesize sn-glycerol 3-phosphate. Second, the mitochondrial outer membrane enzyme glycerol-3-phosphate acyltransferase esterifies an acyl-group to the sn-1 position of sn-glycerol 3-phosphate to form 1-acyl-sn-glycerol 3-phosphate (lysophosphatidic acid or LPA). The next three steps are localized to the endoplasmic reticulum membrane. The enzyme 1-acyl-sn-glycerol-3-phosphate acyltransferase converts LPA into phosphatidic acid (1,2-diacyl-sn-glycerol 3-phosphate) by esterifying an acyl-group to the sn-2 position of the glycerol backbone. Next, magnesium-dependent phosphatidate phosphatase catalyzes the conversion of phosphatidic acid into diacylglycerol. Last, the enzyme diacylglycerol O-acyltransferase synthesizes triacylglycerol from diacylglycerol and a fatty acyl-CoA.

Reactions among these elements
1. Dihydroxyacetone phosphate + NADH => Glycerol 3-phosphate + NAD; catalyst: Glycerol-3-phosphate dehydrogenase [NAD(+)], cytoplasmic (Gpd1)
2. Octanoyl-CoA + Glycerol 3-phosphate => Coenzyme A + LysoPA(8:0/0:0); catalyst: Glycerol-3-phosphate acyltransferase (Gpam)
3. LysoPA(8:0/0:0) + Anteisotridecanoyl-CoA => Coenzyme A + PA(8:0/a-13:0); catalyst: 1-Acyl-sn-glycerol-3-phosphate acyltransferase (Agpat2)
4. PA(8:0/a-13:0) + Water => DG(8:0/a-13:0/0:0) + Phosphate; catalyst: Phosphatidate phosphatase (Lpin1)
5. DG(8:0/a-13:0/0:0) + Heptadecanoyl-CoA => TG(8:0/a-13:0/17:0) + Coenzyme A; catalyst: Diacylglycerol O-acyltransferase

Proteins
Glycerol-3-phosphate dehydrogenase [NAD(+)], cytoplasmic (Gpd1, P13707); Glycerol-3-phosphate dehydrogenase [NAD(+)], cytoplasmic (Gpd1, Q5DTS5); Glycerol-3-phosphate acyltransferase; 1-acyl-sn-glycerol-3-phosphate acyltransferase

Genes in the diagram
Gpam, Agpat1, Lpin1, Dgat1

Metabolites
Anteisotridecanoyl-CoA; Coenzyme A; DG(8:0/a-13:0/0:0); Dihydroxyacetone phosphate; Glycerol 3-phosphate; Heptadecanoyl-CoA; Hydrogen Ion; LysoPA(8:0/0:0); NAD; NADH; Octanoyl-CoA; PA(8:0/a-13:0); Phosphate; TG(8:0/a-13:0/17:0); Water

References
PMID 3027100, PMID 3755721, PMID 3015943, PMID 1721057, PMID 16682971, PMID 16141072, PMID 9299423, PMID 14656967, PMID 15367102, PMID 11792863, PMID 11138012, PMID 9789033

Pathway: De Novo Triacylglycerol Biosynthesis TG(8:0/a-13:0/17:0) (SMP0145820, PW147489)